One subsystem of BbovisT2Bo (maureencarey/paradigm), a genome-scale metabolic model of an organism or community that the file does not name: 4 reactions and 2 genes.
The model file names no subsystems; reactions are grouped by the subsystem or pathway that their identifiers have in BiGG, VMH, KEGG or MetaCyc, so a group may be only a fragment of its pathway.

1. Acetyl-CoA synthetase, EC 6.2.1.1
   Acetate + ATP + CoA → Acetyl-CoA + AMP + Diphosphate  (cytosol)
   Genes: BBOV_II003630-t26_1-p1
   Rhea 23176, 23178; KEGG R00235; MetaNetX MNXR95413

2. L LACD
   2 Ferricytochrome c + L-Lactate → 2 Ferrocytochrome c C42H53FeN8O6S2 + Pyruvate  (cytosol)
   MetaNetX MNXR101095

3. Pyruvate flavodoxin oxidoreductase, EC 1.2.7.-, 1.2.7.1
   CoA + Flavodoxin (oxidized) - obsolete + H+ + Pyruvate → Acetyl-CoA + CO2 + Flavodoxin (reduced) - obsolete  (cytosol)
   Genes: BBOV_I000280-t26_1-p1
   KEGG R10866; MetaNetX MNXR102515

4. Sodium transport out via ABC system, EC 3.6.3.7, 3.6.3.15
   ATP [cytosol] + H2O [cytosol] + Sodium [cytosol] → ADP [cytosol] + H+ [cytosol] + Sodium [extracellular space] + Phosphate [cytosol]
   Rhea 14636, 14633; MetaNetX MNXR101802

Subsystem: Pyruvate metabolism